Taurine and hypotaurine metabolism - Yersinia pestis Pestoides F (biovar Antiqua)
KEGG pathway ypp00430
Organism: Yersinia pestis Pestoides F (biovar Antiqua) (Prokaryotes > Bacteria > Enterobacteria > Yersinia)
Projected from a reference pathway through KEGG orthologs, so not all of it need apply to this organism.
Class: Metabolism > Metabolism of other amino acids

Phosphate acetyltransferase-acetate kinase pathway, acetyl-CoA => acetate (module M00579, complete in this genome)
1) Acetyl-CoA <=> Acetyl phosphate. Acetyl-CoA + Orthophosphate <=> CoA + Acetyl phosphate (R00230, EC 2.3.1.8). Catalysed by phosphate acetyltransferase: YPDSF_1974.
2) Acetyl phosphate <=> Acetate. ATP + Acetate <=> ADP + Acetyl phosphate (R00315, EC 2.7.2.1). Catalysed by acetate kinase: YPDSF_1973.

Further reactions
- Taurine => 5-L-Glutamyl-taurine. (5-L-Glutamyl)-peptide + Taurine <=> Peptide + 5-L-Glutamyl-taurine (R01687, EC 2.3.2.2). Catalysed by gamma-glutamyltranspeptidase / glutathione hydrolase: YPDSF_2831.
- Taurine => Aminoacetaldehyde + Sulfite. Taurine + 2-Oxoglutarate + Oxygen <=> Sulfite + Aminoacetaldehyde + Succinate + CO2 (R05320, EC 1.14.11.17). Catalysed by taurine dioxygenase: YPDSF_0110.

Modules complete in this genome
- Phosphate acetyltransferase-acetate kinase pathway, acetyl-CoA => acetate (M00579)
